Squalene and cholesterol synthesis in Enterococcus faecium EnGen0375
Subsystem of AGORA2 Enterococcus faecium EnGen0375, a genome-scale metabolic model of Enterococcus faecium EnGen0375, version 2.01. It holds 7 reactions and 21 genes.

- Farnesyl diphosphate <=> alpha-Farnesene + Diphosphate in the cytosol. (2E,6E)-farnesyl-diphosphate diphosphate-lyase(alpha-farnesene-forming), encoded by aroC or I575_RS10115.
- 2 proton + Hydroxymethylglutaryl-CoA + 2 Nicotinamide adenine dinucleotide - reduced => Coenzyme A + (R)-mevalonate + 2 Nicotinamide adenine dinucleotide in the cytosol. Hydroxymethylglutaryl CoA reductase (ir) (EC 1.1.1.88), encoded by I575_RS0103480.
- ATP + (R)-mevalonate => (R)-5-phosphonatomevalonate(3-) + ADP + proton in the cytosol. Mevalonate Kinase (ATP) Cytosol, encoded by (I575_RS06290 or mvk) or (I575_RS16760 or WP_002305879.1 or E6A31_RS12075 or I575_RS14690 or I575_RS15455 or WP_016171159.1 or I575_RS04140 or E6A31_RS03055 or I575_RS0103590).
- (R)-5-phosphonatomevalonate(3-) + ATP => (R)-5-Diphosphomevalonate + ADP in the cytosol. Phosphomevalonate Kinase, Cytosol, encoded by E6A31_RS01105 or I575_RS06300.
- (R)-5-Diphosphomevalonate + ATP => ADP + Carbon dioxide + Isopentenyl diphosphate + hydrogenphosphate in the cytosol. Diphosphomevalonate Decarboxylase, Cytosol, encoded by I575_RS06295 or mvaD.
- Isopentenyl diphosphate <=> Dimethylallyl diphosphate in the cytosol. Isopentenyl-Diphosphate D-Isomerase (EC 5.3.3.2), encoded by I575_RS06305.
- Coenzyme A + proton + Hydroxymethylglutaryl-CoA <=> Acetoacetyl-CoA + Acetyl-CoA + Water in the cytosol. Hydroxymethylglutaryl CoA synthase (EC 2.3.3.10), encoded by E6A31_RS04970 or I575_RS12655.